Path2Models BMID000000140720: Tropane, piperidine and pyridine alkaloid biosynthesis
Organism: Mycobacterium bovis (strain BCG / Pasteur 1173P2)
4 reactions and 6 genes.
The model assigns no subsystems; reactions are grouped by the KEGG pathway of their KEGG reaction, so a group may be only a fragment of its pathway. Arrows are two-way because the pipeline did not curate directions.

1. L-Phenylalanine:2-oxoglutarate aminotransferase, EC 2.6.1.1, 2.6.1.24, 2.6.1.42, 2.6.1.5, 2.6.1.57, 2.6.1.58, 2.6.1.60, 2.6.1.7, 2.6.1.9
   2-oxoglutarate + L-phenylalanine <-> keto-phenylpyruvate + L-glutamate  (intracellular)
   Genes: BCG_1638 or BCG_2249c or BCG_3833 or MetaCyc_GJW7_3672_MONOMER

2. L-phenylalanine:pyruvate aminotransferase, EC 2.6.1.58
   pyruvate + L-phenylalanine <-> keto-phenylpyruvate + L-alanine zwitterion  (intracellular)
   Genes: BCG_1638 or BCG_2249c or BCG_3833

3. L-Lysine:NAD+ 6-oxidoreductase (deaminating), EC 1.4.1.18
   H2O + L-lysinium(1+) + NAD(+) <-> H(+) + NADH(2-) + NH4(+) + allysine zwitterion  (intracellular)
   Genes: BCG_3319c or BCG_3354c

4. (S)-2-Amino-6-oxohexanoate hydro-lyase (spontaneous), EC 1.4.1.18
   H(+) + H2O + L-1-piperideine-6-carboxylate <-> allysine zwitterion  (intracellular)

Genes: BCG_1638, BCG_2249c, BCG_3833, MetaCyc_GJW7_3672_MONOMER, BCG_3319c, BCG_3354c